One subsystem of 536232.3 (emmamglass/PATHGENN), a genome-scale metabolic model of Clostridium botulinum A2 str. Kyoto: 3 reactions and 3 genes.
The model file names no subsystems; reactions are grouped by the subsystem or pathway that their identifiers have in BiGG, VMH, KEGG or MetaCyc, so a group may be only a fragment of its pathway.
The model names genes by KEGG entries, such as cby:CLM_3613. These are probably homologs, not this organism's own genes.

1. (S)-3-Hydroxybutanoyl-CoA:NADP+ oxidoreductase, EC 1.1.1.157
   NADPH + H+ + Acetoacetyl-CoA <=> NADP + (S)-3-Hydroxybutyryl-CoA  (cytosol)
   Genes: cby:CLM_3613

2. 4-Carboxymuconolactone carboxy-lyase, EC 4.1.1.44
   4-Carboxymuconolactone + H+ => 3-oxoadipate-enol-lactone + CO2  (cytosol)
   Genes: gsu:GSU1313

3. 4-Carboxymethylbut-3-en-4-olide enol-lactonohydrolase, EC 3.1.1.24
   3-oxoadipate-enol-lactone + H2O <=> 3-Oxoadipate + H+  (cytosol)
   Genes: flu:CHH17_10350

Subsystem: Benzoate degradation